Path2Models BMID000000142785: Isoquinoline alkaloid biosynthesis
Organism: Enterococcus faecium DO
1 reaction and 1 gene.
The model assigns no subsystems; reactions are grouped by the KEGG pathway of their KEGG reaction, so a group may be only a fragment of its pathway. Arrows are two-way because the pipeline did not curate directions.

1. L-tyrosine:2-oxoglutarate aminotransferase (MNXR32524_i), EC 2.6.1.1, 2.6.1.5, 2.6.1.57, 2.6.1.9
   2-oxoglutarate + L-tyrosine zwitterion <=> 3-(4-hydroxyphenyl)pyruvate + L-glutamate  (intracellular)
   Genes: MetaCyc_GAK_551_MONOMER
   KEGG R00734